Terpenoid backbone biosynthesis - Alteromonas stellipolaris LMG 21856
KEGG pathway asp00900
Organism: Alteromonas stellipolaris LMG 21856 (Prokaryotes > Bacteria > other Gammaproteobacteria > Alteromonas)
The steps and any description are KEGG's general ones. This genome's genes are matched to them by orthology.
Class: Metabolism > Metabolism of terpenoids and polyketides

[C5 isoprenoid biosynthesis, non-mevalonate pathway (module M00096, partly present)]
1. D-Glyceraldehyde 3-phosphate + Pyruvate <=> 1-Deoxy-D-xylulose 5-phosphate. Pyruvate + D-Glyceraldehyde 3-phosphate <=> 1-Deoxy-D-xylulose 5-phosphate + CO2 (R05636, EC 2.2.1.7). Catalysed by 1-deoxy-D-xylulose-5-phosphate synthase: AOR13_880.
2. 1-Deoxy-D-xylulose 5-phosphate => 2-C-Methyl-D-erythritol 4-phosphate. 2-C-Methyl-D-erythritol 4-phosphate + NADP+ <=> 1-Deoxy-D-xylulose 5-phosphate + NADPH + H+ (R05688, EC 1.1.1.267). Catalysed by 1-deoxy-D-xylulose-5-phosphate reductoisomerase: AOR13_2541.
3. 2-C-Methyl-D-erythritol 4-phosphate => 4-(Cytidine 5'-diphospho)-2-C-methyl-D-erythritol. 2-C-Methyl-D-erythritol 4-phosphate + CTP <=> 4-(Cytidine 5'-diphospho)-2-C-methyl-D-erythritol + Diphosphate (R05633, EC 2.7.7.60). Catalysed by 2-C-methyl-D-erythritol 4-phosphate cytidylyltransferase: AOR13_2955.
4. 4-(Cytidine 5'-diphospho)-2-C-methyl-D-erythritol => 2-Phospho-4-(cytidine 5'-diphospho)-2-C-methyl-D-erythritol. 4-(Cytidine 5'-diphospho)-2-C-methyl-D-erythritol + ATP <=> 2-Phospho-4-(cytidine 5'-diphospho)-2-C-methyl-D-erythritol + ADP (R05634, EC 2.7.1.148). Catalysed by 4-diphosphocytidyl-2-C-methyl-D-erythritol kinase: AOR13_2049.
5. 2-Phospho-4-(cytidine 5'-diphospho)-2-C-methyl-D-erythritol => 2-C-Methyl-D-erythritol 2,4-cyclodiphosphate. 2-Phospho-4-(cytidine 5'-diphospho)-2-C-methyl-D-erythritol <=> 2-C-Methyl-D-erythritol 2,4-cyclodiphosphate + CMP (R05637, EC 4.6.1.12). Catalysed by 2-C-methyl-D-erythritol 2,4-cyclodiphosphate synthase: AOR13_2956.
6. 2-C-Methyl-D-erythritol 2,4-cyclodiphosphate => 1-Hydroxy-2-methyl-2-butenyl 4-diphosphate. 2-C-Methyl-D-erythritol 2,4-cyclodiphosphate + 2 Reduced ferredoxin <=> 1-Hydroxy-2-methyl-2-butenyl 4-diphosphate + H2O + 2 Oxidized ferredoxin (R08689, EC 1.17.7.1). Catalysed by (E)-4-hydroxy-3-methylbut-2-enyl-diphosphate synthase: AOR13_788. Alternatively: 1-Hydroxy-2-methyl-2-butenyl 4-diphosphate + H2O + Oxidized flavodoxin <=> 2-C-Methyl-D-erythritol 2,4-cyclodiphosphate + Reduced flavodoxin (R10859, EC 1.17.7.3). Catalysed by (E)-4-hydroxy-3-methylbut-2-enyl-diphosphate synthase: AOR13_788.
7. 1-Hydroxy-2-methyl-2-butenyl 4-diphosphate => Isopentenyl diphosphate. 1-Hydroxy-2-methyl-2-butenyl 4-diphosphate + 2 Reduced ferredoxin + 2 H+ <=> Isopentenyl diphosphate + 2 Oxidized ferredoxin + H2O (R05884, EC 1.17.7.4). Catalysed by 4-hydroxy-3-methylbut-2-en-1-yl diphosphate reductase: AOR13_833.
8. Isopentenyl diphosphate <=> Dimethylallyl diphosphate. Reaction R01123. No gene is listed for this step.

[C10-C20 isoprenoid biosynthesis, bacteria (module M00364, partly present)]
1. Dimethylallyl diphosphate + Isopentenyl diphosphate => Geranyl diphosphate. Dimethylallyl diphosphate + Isopentenyl diphosphate <=> Diphosphate + Geranyl diphosphate (R01658, EC 2.5.1.1). Catalysed by farnesyl diphosphate synthase: AOR13_881.
2. Geranyl diphosphate + Isopentenyl diphosphate => trans,trans-Farnesyl diphosphate. Geranyl diphosphate + Isopentenyl diphosphate <=> Diphosphate + trans,trans-Farnesyl diphosphate (R02003, EC 2.5.1.10). Catalysed by farnesyl diphosphate synthase: AOR13_881.
3. trans,trans-Farnesyl diphosphate + Isopentenyl diphosphate => Geranylgeranyl diphosphate. Reaction R02061. No gene is listed for this step.

[Further reactions]
- Acetyl-CoA <=> Acetoacetyl-CoA. 2 Acetyl-CoA <=> CoA + Acetoacetyl-CoA (R00238, EC 2.3.1.16, 2.3.1.9). Catalysed by acetyl-CoA C-acetyltransferase: AOR13_1909, AOR13_1282.
- trans-Anhydromevalonate 5-phosphate => Isopentenyl phosphate. trans-Anhydromevalonate 5-phosphate <=> Isopentenyl phosphate + CO2 (R12895, EC 4.1.1.126). Catalysed by flavin prenyltransferase: AOR13_3298.
- 1-Hydroxy-2-methyl-2-butenyl 4-diphosphate => Dimethylallyl diphosphate. Dimethylallyl diphosphate + 2 Oxidized ferredoxin + H2O <=> 1-Hydroxy-2-methyl-2-butenyl 4-diphosphate + 2 Reduced ferredoxin + 2 H+ (R08210, EC 1.17.7.4). Catalysed by 4-hydroxy-3-methylbut-2-en-1-yl diphosphate reductase: AOR13_833.
- trans,trans-Farnesyl diphosphate => di-trans,poly-cis-Undecaprenyl diphosphate. trans,trans-Farnesyl diphosphate + 8 Isopentenyl diphosphate <=> di-trans,poly-cis-Undecaprenyl diphosphate + 8 Diphosphate (R06447, EC 2.5.1.31). Catalysed by undecaprenyl diphosphate synthase: AOR13_2543.
- trans,trans-Farnesyl diphosphate => all-trans-Octaprenyl diphosphate. trans,trans-Farnesyl diphosphate + 5 Isopentenyl diphosphate <=> all-trans-Octaprenyl diphosphate + 5 Diphosphate (R09248, EC 2.5.1.90). Catalysed by octaprenyl-diphosphate synthase: AOR13_2972.

[Other genes on the map]
- AOR13_3918: Hydroxymethylglutaryl-CoA reductase [K28139; EC 1.2.1.84]
- AOR13_3978: Hydroxymethylglutaryl-CoA reductase [K28139; EC 1.2.1.84]
